AGORA2 Escherichia coli P0301867 7: Alanine and aspartate metabolism
Organism: Escherichia coli P0301867 7
10 reactions and 13 genes.

1. Alanine Racemase (ALAR), EC 5.1.1.1
   L-alanine <=> D-alanine  (cytosol)
   Genes: 1116070.3.1350.peg or 1116070.3.4527.peg

2. D-alanine--D-alanine ligase (EC 6.3.2.4) (ALAALA)
   2 D-alanine + ATP => ADP + D-Alanyl-D-alanine + H+ + phosphate  (cytosol)

3. D-Amino acid dehydrogenase (DAAD), EC 1.4.99.1
   D-alanine + FAD + H2O => FADH2 + Ammonium + Pyruvate  (cytosol)
   Genes: ECP03018677_RS06830

4. Argininosuccinate Lyase (ARGSL), EC 4.3.2.1
   N(omega)-(L-Arginino)succinate <=> L-arginine + Fumarate  (cytosol)
   Genes: 1116070.3.1291_25.peg or 1116070.3.4434_26.peg

5. Argininosuccinate Synthase (ARGSS), EC 6.3.4.5
   L-aspartate + ATP + L-citrulline => AMP + N(omega)-(L-Arginino)succinate + H+ + Diphosphate  (cytosol)
   Genes: 1116070.3.3547_23.peg

6. Asparagine Synthase (Glutamine-Hydrolysing) (ASNS1), EC 6.3.5.4
   L-aspartate + ATP + L-glutamine + H2O => AMP + L-asparagine + L-glutamate + H+ + Diphosphate  (cytosol)
   Genes: 1116070.3.713_11.peg

7. L-Asparagine Amidohydrolase / Cyanoamino Acid Metabolism / Nitrogen Metabolism Ec:3.5.1.1 Ec:3.5.1.38 (r0127)
   L-asparagine + H2O => L-aspartate + Ammonium  (cytosol)
   Genes: 1116070.3.1992_16.peg or 1116070.3.3221_15.peg

8. asparagine synthetase (ASNS2), EC 6.3.1.1
   L-aspartate + ATP + Ammonium => AMP + L-asparagine + H+ + Diphosphate  (cytosol)
   Genes: 1116070.3.4178.peg

9. L-aspartase (ASPT), EC 4.3.1.1
   L-aspartate => Fumarate + Ammonium  (cytosol)
   Genes: ECP03018677_RS23350

10. Aspartate Transaminase (ASPTA), EC 2.6.1.1
   2-Oxoglutarate + L-aspartate <=> L-glutamate + Oxaloacetate  (cytosol)
   Genes: 1116070.3.1053.peg or 1116070.3.4931.peg

Genes: 1116070.3.1350.peg, 1116070.3.4527.peg, 1116070.3.1291_25.peg, 1116070.3.4434_26.peg, 1116070.3.3547_23.peg, 1116070.3.713_11.peg, 1116070.3.4178.peg, ECP03018677_RS23350, 1116070.3.1053.peg, 1116070.3.4931.peg, ECP03018677_RS06830, 1116070.3.1992_16.peg, 1116070.3.3221_15.peg